MetaCyc:L-citrulline degradation in an organism or community that the file does not name
Subsystem of Model Exported from COBRA Toolbox (emilpaulitz/PCM), a genome-scale metabolic model of an organism or community that the file does not name. It holds 6 reactions and 3 genes.

reaction | equation | compartment | EC | gene rule | PMID
ATP:carbamate phosphotransferase | Adenosine 5-triphosphate + Carbamate + 3.20594 prot_G00399 => Adenosine 5-diphosphate + H+, proton + Carbamoyl phosphate | chloroplast | 6.3.5.5 | ATJea_1G36610 | -
ATP:carbamate phosphotransferase (reversible) | Adenosine 5-diphosphate + H+, proton + Carbamoyl phosphate + 3.20594 prot_G00399 => Adenosine 5-triphosphate + Carbamate | chloroplast | 6.3.5.5 | ATJea_1G36610 | -
ATP:carbamate phosphotransferase | Adenosine 5-triphosphate + Carbamate + 1.25618 prot_G00702 => Adenosine 5-diphosphate + H+, proton + Carbamoyl phosphate | chloroplast | 6.3.5.5 | ATJea_3G36750 | -
ATP:carbamate phosphotransferase (reversible) | Adenosine 5-diphosphate + H+, proton + Carbamoyl phosphate + 1.25618 prot_G00702 => Adenosine 5-triphosphate + Carbamate | chloroplast | 6.3.5.5 | ATJea_3G36750 | -
Carbamoyl-phosphate:L-ornithine carbamoyltransferase | L-Ornithine + Carbamoyl phosphate + 0.0126741 prot_G00188 => Orthophosphate + L-Citrulline | chloroplast | 2.1.3.3 | ATJea_1G67630 | -
Carbamoyl-phosphate:L-ornithine carbamoyltransferase (reversible) | Orthophosphate + L-Citrulline + 0.105617 prot_G00188 => L-Ornithine + Carbamoyl phosphate | chloroplast | 2.1.3.3 | ATJea_1G67630 | -